# Thiamine metabolism - Burkholderia sp. KJ006
KEGG pathway buk00730
Organism: Burkholderia sp. KJ006 (Prokaryotes > Bacteria > Betaproteobacteria > Burkholderia)
The steps and any description are KEGG's general ones. This genome's genes are matched to them by orthology.
Class: Metabolism > Metabolism of cofactors and vitamins

Thiamine biosynthesis, prokaryotes, AIR (+ DXP/glycine) => TMP/TPP (module M00895, partly present)
1) Sulfur-carrier protein => Adenylyl-[sulfur-carrier protein]. Reaction R07459. No gene is listed for this step.
2) Adenylyl-[sulfur-carrier protein] => Thiocarboxy-[sulfur-carrier protein]. Reaction R07461. No gene is listed for this step.
3) New starting compound: Glycine => Iminoglycine. Glycine + Oxygen <=> Iminoglycine + Hydrogen peroxide (R07463, EC 1.4.3.19). Catalysed by glycine oxidase: MYA_0329, MYA_0156.
4) 1-Deoxy-D-xylulose 5-phosphate + Iminoglycine + Thiocarboxy-[sulfur-carrier protein] => 2-[(2R,5Z)-2-Carboxy-4-methylthiazol-5(2H)-ylidene]ethyl phosphate. 1-Deoxy-D-xylulose 5-phosphate + Iminoglycine + Thiocarboxy-[sulfur-carrier protein] <=> 2-[(2R,5Z)-2-Carboxy-4-methylthiazol-5(2H)-ylidene]ethyl phosphate + Sulfur-carrier protein + 2 H2O (R10247, EC 2.8.1.10). Catalysed by thiazole synthase: MYA_0331.
5) 2-[(2R,5Z)-2-Carboxy-4-methylthiazol-5(2H)-ylidene]ethyl phosphate => 2-(2-Carboxy-4-methylthiazol-5-yl)ethyl phosphate. Reaction R09977. No gene is listed for this step.
6) New starting compound: Aminoimidazole ribotide => 4-Amino-2-methyl-5-(phosphooxymethyl)pyrimidine. Aminoimidazole ribotide + S-Adenosyl-L-methionine <=> 4-Amino-2-methyl-5-(phosphooxymethyl)pyrimidine + 5'-Deoxyadenosine + L-Methionine + Formate + CO (R03472, EC 4.1.99.17). Catalysed by phosphomethylpyrimidine synthase: MYA_1109.
7) 4-Amino-2-methyl-5-(phosphooxymethyl)pyrimidine => 4-Amino-5-hydroxymethyl-2-methylpyrimidine diphosphate. ATP + 4-Amino-2-methyl-5-(phosphooxymethyl)pyrimidine <=> ADP + 4-Amino-5-hydroxymethyl-2-methylpyrimidine diphosphate (R04509, EC 2.7.4.7). Catalysed by hydroxymethylpyrimidine/phosphomethylpyrimidine kinase: MYA_1826, MYA_0752.
8) 4-Amino-5-hydroxymethyl-2-methylpyrimidine diphosphate + 2-(2-Carboxy-4-methylthiazol-5-yl)ethyl phosphate => Thiamin monophosphate. 4-Amino-5-hydroxymethyl-2-methylpyrimidine diphosphate + 2-(2-Carboxy-4-methylthiazol-5-yl)ethyl phosphate <=> Thiamin monophosphate + Diphosphate + CO2 (R10712, EC 2.5.1.3). Catalysed by thiamine-phosphate pyrophosphorylase: MYA_3932.
9) Thiamin monophosphate => Thiamin diphosphate. ATP + Thiamin monophosphate <=> ADP + Thiamin diphosphate (R00617, EC 2.7.4.16). Catalysed by thiamine-monophosphate kinase: MYA_0545.

Thiamine salvage pathway, HMP/HET => TMP (module M00899, partly present)
1) 5-(2-Hydroxyethyl)-4-methylthiazole => 4-Methyl-5-(2-phosphooxyethyl)thiazole. Reaction R04448. No gene is listed for this step.
2) New starting compound: 4-Amino-5-hydroxymethyl-2-methylpyrimidine => 4-Amino-2-methyl-5-(phosphooxymethyl)pyrimidine. ATP + 4-Amino-5-hydroxymethyl-2-methylpyrimidine <=> ADP + 4-Amino-2-methyl-5-(phosphooxymethyl)pyrimidine (R03471, EC 2.7.1.49). Catalysed by hydroxymethylpyrimidine/phosphomethylpyrimidine kinase: MYA_1826, MYA_0752.
3) 4-Amino-2-methyl-5-(phosphooxymethyl)pyrimidine => 4-Amino-5-hydroxymethyl-2-methylpyrimidine diphosphate. Reaction R04509 (MYA_1826, MYA_0752), as in step 7 of module M00895.
4) 4-Amino-5-hydroxymethyl-2-methylpyrimidine diphosphate + 4-Methyl-5-(2-phosphooxyethyl)thiazole => Thiamin monophosphate. 4-Amino-5-hydroxymethyl-2-methylpyrimidine diphosphate + 4-Methyl-5-(2-phosphooxyethyl)thiazole <=> Diphosphate + Thiamin monophosphate (R03223, EC 2.5.1.3). Catalysed by thiamine-phosphate pyrophosphorylase: MYA_3932.

Further reactions
  Thiamin monophosphate => Thiamine. Thiamin monophosphate + H2O <=> Thiamine + Orthophosphate (R02135, EC 3.1.3.100). Catalysed by ribosome biogenesis GTPase / thiamine phosphate phosphatase: MYA_0968.
  Thiamin diphosphate => Thiamin monophosphate. Thiamin diphosphate + H2O <=> Thiamin monophosphate + Orthophosphate (R00615, EC 3.6.1.-). Catalysed by ribosome biogenesis GTPase / thiamine phosphate phosphatase: MYA_0968.
  Thiamin diphosphate => Thiamin triphosphate. Thiamin diphosphate + ADP <=> Thiamin triphosphate + AMP (R11319, EC 2.7.4.3). Catalysed by adenylate kinase: MYA_2312.
  D-Glyceraldehyde 3-phosphate + Pyruvate => 1-Deoxy-D-xylulose 5-phosphate. Pyruvate + D-Glyceraldehyde 3-phosphate <=> 1-Deoxy-D-xylulose 5-phosphate + CO2 (R05636, EC 2.2.1.7). Catalysed by 1-deoxy-D-xylulose-5-phosphate synthase: MYA_4007.
  [Enzyme]-cysteine + L-Cysteine => [Enzyme]-S-sulfanylcysteine. [Enzyme]-cysteine + L-Cysteine <=> [Enzyme]-S-sulfanylcysteine + L-Alanine (R07460, EC 2.8.1.7). Catalysed by cysteine desulfurase: MYA_3618, MYA_1909, MYA_5497.
